Starch and sucrose metabolism in Lactiplantibacillus plantarum AY01
Subsystem of Lactobacillus plantarum AY01 (Tjmoutinho/Lactobacillus), a genome-scale metabolic model of Lactiplantibacillus plantarum AY01. It holds 9 reactions and 12 genes.
The model file names no subsystems; reactions are grouped by the subsystem or pathway that their identifiers have in BiGG, VMH, KEGG or MetaCyc, so a group may be only a fragment of its pathway.

1. ATP:alpha-D-glucose-1-phosphate adenylyltransferase, EC 2.7.7.27
   ATP + Glucose-1-phosphate ⇌ PPi + ADPglucose  (cytosol)
   Genes: 1358413_._3_._peg_._545 and 1358413_._3_._peg_._546

2. alpha,alpha-Trehalose:orthophosphate beta-D-glucosyltransferase, EC 2.4.1.64
   Phosphate + TRHL ⇌ D-Glucose + beta-D-Glucose 1-phosphate  (cytosol)
   Genes: 1358413_._3_._peg_._1730 or 1358413_._3_._peg_._678

3. Maltose:phosphate 1-beta-D-glucosyltransferase, EC 2.4.1.8
   Phosphate + Maltose ⇌ D-Glucose + beta-D-Glucose 1-phosphate  (cytosol)
   Genes: 1358413_._3_._peg_._1730 or 1358413_._3_._peg_._678

4. alpha,alpha-Trehalose-6-phosphate phosphoglucohydrolase, EC 3.2.1.122, 3.2.1.93
   H2O + Trehalose 6-phosphate ⇌ D-Glucose + D-glucose-6-phosphate  (cytosol)
   Genes: 1358413_._3_._peg_._747

5. Maltodextrin glucosidase (maltotriose), EC 2.4.1.8, 3.2.1.20
   H2O + Amylotriose ⇌ D-Glucose + Maltose  (cytosol)
   Genes: 1358413_._3_._peg_._671 or 1358413_._3_._peg_._685 or 1358413_._3_._peg_._688

6. Dextrin 6-alpha-D-glucanohydrolase, EC 3.2.1.33
   H2O + Starch ⇌ D-Glucose + Amylose  (cytosol)
   Genes: 1358413_._3_._peg_._58

7. maltose glucohydrolase, EC 3.2.1.20
   H2O + Maltose → 2 D-Glucose  (cytosol)
   Genes: 1358413_._3_._peg_._671 or 1358413_._3_._peg_._685 or 1358413_._3_._peg_._688

8. beta-D-Glucose 1-phosphate 1,6-phosphomutase, EC 5.4.2.6
   beta-D-Glucose 1-phosphate ⇌ beta-D-Glucose 6-phosphate  (cytosol)
   Genes: (1358413_._3_._peg_._551 or 1358413_._3_._peg_._582) or (1358413_._3_._peg_._551 or 1358413_._3_._peg_._582)

9. 3-phospho-D-glyceroyl-phosphate:alpha-D-glucose-1-phosphate 6-phosphotransferase, EC 2.7.1.106
   H+ + Glucose-1-phosphate + 1,3-Bisphospho-D-glycerate ⇌ 3-Phosphoglycerate + alpha-D-glucose-1,6-biphosphate  (cytosol)
   Genes: 1358413_._3_._peg_._1880